Metabolic pathways - Bifidobacterium animalis RH (part 4 of 4)
KEGG pathway banm01100
Organism: Bifidobacterium animalis RH (Prokaryotes > Bacteria > Actinomycetota > Bifidobacterium)
The steps and any description are KEGG's general ones. This genome's genes are matched to them by orthology.

Further reactions
Phosphatidyl-myo-inositol monomannoside <=> Triacylated phosphatidyl-myo-inositol monomannoside. Acyl-CoA + Phosphatidyl-myo-inositol monomannoside <=> CoA + Triacylated phosphatidyl-myo-inositol monomannoside (R12039, EC 2.3.1.265). Catalysed by phosphatidylinositol dimannoside acyltransferase: EN10_04180.
Phosphatidyl-myo-inositol dimannoside <=> Triacylated phosphatidyl-myo-inositol dimannoside. Acyl-CoA + Phosphatidyl-myo-inositol dimannoside <=> CoA + Triacylated phosphatidyl-myo-inositol dimannoside (R12042, EC 2.3.1.265). Catalysed by phosphatidylinositol dimannoside acyltransferase: EN10_04180.
meso-2,6-Diaminoheptanedioate <=> UDP-N-acetylmuramoyl-L-alanyl-gamma-D-glutamyl-meso-2,6-diaminopimelate. ATP + UDP-N-acetylmuramoyl-L-alanyl-D-glutamate + meso-2,6-Diaminoheptanedioate <=> ADP + Orthophosphate + UDP-N-acetylmuramoyl-L-alanyl-gamma-D-glutamyl-meso-2,6-diaminopimelate (R02788, EC 6.3.2.13). Catalysed by UDP-N-acetylmuramoyl-L-alanyl-D-glutamate--2,6-diaminopimelate ligase: EN10_05920.
UDP-N-acetylmuramoyl-L-alanyl-gamma-D-glutamyl-meso-2,6-diaminopimelate <=> UDP-N-acetylmuramoyl-L-alanyl-D-glutamyl-6-carboxy-L-lysyl-D-alanyl-D-alanine. ATP + UDP-N-acetylmuramoyl-L-alanyl-gamma-D-glutamyl-meso-2,6-diaminopimelate + D-Alanyl-D-alanine <=> ADP + Orthophosphate + UDP-N-acetylmuramoyl-L-alanyl-D-glutamyl-6-carboxy-L-lysyl-D-alanyl-D-alanine (R04617, EC 6.3.2.10). Catalysed by UDP-N-acetylmuramoyl-tripeptide--D-alanyl-D-alanine ligase: EN10_06105.
UDP-N-acetylmuramoyl-L-alanyl-D-glutamyl-6-carboxy-L-lysyl-D-alanyl-D-alanine <=> Undecaprenyl-diphospho-N-acetylmuramoyl-L-alanyl-D-glutamyl-meso-2,6-diaminopimeloyl-D-alanyl-D-alanine. UDP-N-acetylmuramoyl-L-alanyl-D-glutamyl-6-carboxy-L-lysyl-D-alanyl-D-alanine + di-trans,poly-cis-Undecaprenyl phosphate <=> UMP + Undecaprenyl-diphospho-N-acetylmuramoyl-L-alanyl-D-glutamyl-meso-2,6-diaminopimeloyl-D-alanyl-D-alanine (R05630, EC 2.7.8.13). Catalysed by phospho-N-acetylmuramoyl-pentapeptide-transferase: EN10_06100.
Undecaprenyl-diphospho-N-acetylmuramoyl-L-alanyl-D-glutamyl-meso-2,6-diaminopimeloyl-D-alanyl-D-alanine <=> Undecaprenyl-diphospho-N-acetylmuramoyl-(N-acetylglucosamine)-L-alanyl-D-glutamyl-meso-2,6-diaminopimeloyl-D-alanyl-D-alanine. Undecaprenyl-diphospho-N-acetylmuramoyl-L-alanyl-D-glutamyl-meso-2,6-diaminopimeloyl-D-alanyl-D-alanine + UDP-N-acetyl-alpha-D-glucosamine <=> Undecaprenyl-diphospho-N-acetylmuramoyl-(N-acetylglucosamine)-L-alanyl-D-glutamyl-meso-2,6-diaminopimeloyl-D-alanyl-D-alanine + UDP (R05032, EC 2.4.1.227). Catalysed by UDP-N-acetylglucosamine--N-acetylmuramyl-(pentapeptide) pyrophosphoryl-undecaprenol N-acetylglucosamine transferase: EN10_06085.
Sucrose <=> D-Glucose + D-Fructose. Sucrose + H2O <=> D-Fructose + D-Glucose (R00801, EC 3.2.1.10, 3.2.1.20, 3.2.1.26). Catalysed by oligo-1,6-glucosidase: EN10_08045; alpha-glucosidase: EN10_07945; beta-fructofuranosidase: EN10_06300.
Sucrose <=> D-Glucose 1-phosphate. Sucrose + Orthophosphate <=> D-Fructose + D-Glucose 1-phosphate (R00803, EC 2.4.1.7). Catalysed by sucrose phosphorylase: EN10_00710.
Cellobiose <=> D-Glucose. Cellobiose + H2O <=> 2 D-Glucose (R00306, EC 3.2.1.21). Catalysed by beta-glucosidase: EN10_00240, EN10_07835; beta-glucosidase: EN10_00775.
Cellodextrin <=> Cellobiose. Cellodextrin + (n-2) H2O <=> (n-2) D-Glucose + Cellobiose (R02887, EC 3.2.1.21). Catalysed by beta-glucosidase: EN10_00240, EN10_07835; beta-glucosidase: EN10_00775.
beta-D-Glucoside <=> D-Glucose. beta-D-Glucoside + H2O <=> D-Glucose + ROH (R03527, EC 3.2.1.21). Catalysed by beta-glucosidase: EN10_00240, EN10_07835; beta-glucosidase: EN10_00775.
L-Arabinose <=> L-Ribulose (R01761, EC 5.3.1.4). Catalysed by L-arabinose isomerase: EN10_00345.
O-Succinyl-L-homoserine <=> 2-Oxobutanoate. O-Succinyl-L-homoserine + H2O <=> 2-Oxobutanoate + Succinate + Ammonia (R00999, EC 2.5.1.48). Catalysed by cystathionine gamma-synthase: EN10_02865.
O-Succinyl-L-homoserine <=> L-Homocysteine. O-Succinyl-L-homoserine + Hydrogen sulfide <=> L-Homocysteine + Succinate (R01288, EC 2.5.1.48). Catalysed by cystathionine gamma-synthase: EN10_02865.
Nicotinate D-ribonucleotide <=> Nicotinate. Nicotinate D-ribonucleotide + Diphosphate + ADP + Orthophosphate <=> Nicotinate + 5-Phospho-alpha-D-ribose 1-diphosphate + ATP + H2O + H+ (R01724, EC 6.3.4.21). Catalysed by nicotinate phosphoribosyltransferase: EN10_01445.
Nicotinate D-ribonucleotide <=> Deamino-NAD+. Deamino-NAD+ + H2O <=> AMP + Nicotinate D-ribonucleotide (R03004, EC 3.6.1.22). Catalysed by NAD+ diphosphatase: EN10_06915.
Nicotinate D-ribonucleotide <=> Nicotinate D-ribonucleoside. Nicotinate D-ribonucleotide + H2O <=> Nicotinate D-ribonucleoside + Orthophosphate (R03346, EC 3.1.3.5). Catalysed by 5'-nucleotidase: EN10_02365.
NAD+ <=> NADP+. ATP + NAD+ <=> ADP + NADP+ (R00104, EC 2.7.1.23). Catalysed by NAD+ kinase: EN10_03730.
NAD+ <=> Nicotinamide. NAD+ + Histone N6-acetyl-L-lysine + H2O <=> Nicotinamide + Histone-L-lysine + O-Acetyl-ADP-ribose + H+ (R10633, EC 2.3.1.286). Catalysed by NAD-dependent protein deacetylase/lipoamidase: EN10_08035.
NAD+ <=> Nicotinamide. NAD+ + Protein N6-acetyl-L-lysine + H2O <=> Nicotinamide + Protein lysine + O-Acetyl-ADP-ribose + H+ (R10634, EC 2.3.1.286). Catalysed by NAD-dependent protein deacetylase/lipoamidase: EN10_08035.
NAD+ <=> NADP+. NADPH + NAD+ + H+ <=> NADP+ + NADH + H+ (R13176, EC 7.1.1.1). Catalysed by proton-translocating NAD(P)+ transhydrogenase subunit alpha: EN10_04570, EN10_04575; proton-translocating NAD(P)+ transhydrogenase subunit beta: EN10_04565.
dGDP <=> dGTP. dGTP + Pyruvate <=> dGDP + Phosphoenolpyruvate (R01858, EC 2.7.1.40). Catalysed by pyruvate kinase: EN10_04990.
dGDP <=> dGMP. ATP + dGMP <=> ADP + dGDP (R02090, EC 2.7.4.8). Catalysed by guanylate kinase: EN10_03200.
1,4-beta-D-Mannan <=> D-Mannose. 1,4-beta-D-Mannan + (n-1) H2O <=> n D-Mannose (R01332, EC 3.2.1.78). Catalysed by mannan endo-1,4-beta-mannosidase: EN10_07335.
L-Alanine <=> D-Alanine (R00401, EC 5.1.1.1). Catalysed by alanine racemase: EN10_02980.
Formyl-CoA <=> Oxalyl-CoA. Oxalyl-CoA <=> Formyl-CoA + CO2 (R01908, EC 4.1.1.8). Catalysed by oxalyl-CoA decarboxylase: EN10_07350.
Formyl-CoA + Oxalate <=> Oxalyl-CoA + Formate. Formyl-CoA + Oxalate <=> Formate + Oxalyl-CoA (R07290, EC 2.8.3.16). Catalysed by formyl-CoA transferase: EN10_07330.
Indole <=> L-Tryptophan. L-Serine + Indole <=> L-Tryptophan + H2O (R00674, EC 4.2.1.20). Catalysed by tryptophan synthase alpha chain: EN10_04005; tryptophan synthase beta chain: EN10_04000.
Pyridoxamine phosphate <=> Pyridoxamine. ATP + Pyridoxamine <=> ADP + Pyridoxamine phosphate (R02493, EC 2.7.1.35). Catalysed by pyridoxine kinase: EN10_05390.
Thiamine <=> 5-(2-Hydroxyethyl)-4-methylthiazole + 4-Amino-5-hydroxymethyl-2-methylpyrimidine. Thiamine + H2O <=> 4-Amino-5-hydroxymethyl-2-methylpyrimidine + 5-(2-Hydroxyethyl)-4-methylthiazole + H+ (R02133, EC 3.5.99.2). Catalysed by thiaminase (transcriptional activator TenA): EN10_03485.
4-Amino-5-aminomethyl-2-methylpyrimidine <=> 4-Amino-5-hydroxymethyl-2-methylpyrimidine. 4-Amino-5-aminomethyl-2-methylpyrimidine + H2O <=> 4-Amino-5-hydroxymethyl-2-methylpyrimidine + Ammonia (R09993, EC 3.5.99.2). Catalysed by thiaminase (transcriptional activator TenA): EN10_03485.
dTTP <=> dTMP. dTTP + H2O <=> dTMP + Diphosphate (R11323, EC 3.6.1.-). Catalysed by nucleoside triphosphate pyrophosphatase: EN10_07120.
Thymidine <=> dTMP. dTMP + H2O <=> Thymidine + Orthophosphate (R01569, EC 3.1.3.5). Catalysed by 5'-nucleotidase: EN10_02365.
Biotin <=> Biotinyl-5'-AMP. ATP + Biotin <=> Diphosphate + Biotinyl-5'-AMP (R01074, EC 6.3.4.15). Catalysed by BirA family transcriptional regulator, biotin operon repressor / biotin---[acetyl-CoA-carboxylase] ligase: EN10_01590.
Biotinyl-5'-AMP <=> Holo-[carboxylase]. Biotinyl-5'-AMP + Apo-[carboxylase] <=> AMP + Holo-[carboxylase] (R05145, EC 6.3.4.15). Catalysed by BirA family transcriptional regulator, biotin operon repressor / biotin---[acetyl-CoA-carboxylase] ligase: EN10_01590.
HCO3- <=> CO2. HCO3- + H+ <=> CO2 + H2O (R10092, EC 4.2.1.1). Catalysed by carbonic anhydrase: EN10_00295.
ADP-glucose <=> alpha-Maltose 1-phosphate. ADP-glucose + D-Glucose 1-phosphate <=> ADP + alpha-Maltose 1-phosphate (R11530, EC 2.4.1.342). Catalysed by alpha-maltose-1-phosphate synthase: EN10_04505.
alpha-Maltose 1-phosphate <=> Amylose. alpha-Maltose 1-phosphate + Amylose(n) <=> Orthophosphate + Amylose(n+2) (R09994, EC 2.4.99.16). Catalysed by starch synthase (maltosyl-transferring): EN10_07370.
Starch <=> Dextrin. Starch <=> Dextrin + Maltose (R02112, EC 3.2.1.1). Catalysed by alpha-amylase: EN10_04835.
Maltodextrin <=> Maltose. Maltodextrin + H2O <=> Maltose (R11262, EC 3.2.1.1). Catalysed by alpha-amylase: EN10_04835.
Maltose <=> D-Glucose. Maltose + H2O <=> 2 D-Glucose (R00028, EC 3.2.1.20). Catalysed by alpha-glucosidase: EN10_07945.
Maltose <=> D-Glucose. Amylose + n D-Glucose <=> n Maltose (R05196, EC 2.4.1.25). Catalysed by 4-alpha-glucanotransferase: EN10_01890, EN10_07915.
Tetrahydrobiopterin <=> 7,8-Dihydrobiopterin. Tetrahydrobiopterin + NADP+ <=> 7,8-Dihydrobiopterin + NADPH + H+ (R11765, EC 1.5.1.3). Catalysed by dihydrofolate reductase: EN10_02335.
Naringenin <=> Naringenin 7-O-beta-D-glucoside. Naringenin 7-O-beta-D-glucoside + H2O <=> Naringenin + beta-D-Glucose (R13081, EC 3.2.1.21). Catalysed by beta-glucosidase: EN10_00240, EN10_07835; beta-glucosidase: EN10_00775.
(S)-4-Hydroxymandelonitrile <=> Dhurrin. Dhurrin + H2O <=> (S)-4-Hydroxymandelonitrile + beta-D-Glucose (R10035, EC 3.2.1.21). Catalysed by beta-glucosidase: EN10_00240, EN10_07835; beta-glucosidase: EN10_00775.
N-Acylsphingosine <=> Glucosylceramide. Glucosylceramide + H2O <=> D-Glucose + N-Acylsphingosine (R01498, EC 3.2.1.45). Catalysed by glucosylceramidase: EN10_00265, EN10_07175.
Reduced FMN <=> FMN. Reduced FMN + NADP+ <=> FMN + NADPH + H+ (R05706, EC 1.5.1.38). Catalysed by FMN reductase (NADPH): EN10_07960.
Propanoate <=> Propanoyl phosphate. ATP + Propanoate <=> ADP + Propanoyl phosphate (R01353, EC 2.7.2.1). Catalysed by acetate kinase: EN10_04935.
myo-Inositol 4-phosphate <=> myo-Inositol. myo-Inositol 4-phosphate + H2O <=> myo-Inositol + Orthophosphate (R01186, EC 3.1.3.25). Catalysed by myo-inositol-1(or 4)-monophosphatase: EN10_03255.
3,4-Dihydroxymandelaldehyde <=> 3,4-Dihydroxyphenylethyleneglycol. 3,4-Dihydroxyphenylethyleneglycol + NAD+ <=> 3,4-Dihydroxymandelaldehyde + NADH + H+ (R04880, EC 1.1.1.1). Catalysed by acetaldehyde dehydrogenase / alcohol dehydrogenase: EN10_01915.
D-Galactose <=> D-Tagatose (R13545, EC 5.3.1.4). Catalysed by L-arabinose isomerase: EN10_00345.
UDP-L-arabinose <=> UDP-L-arabinofuranose (R09009, EC 5.4.99.9). Catalysed by UDP-galactopyranose mutase: EN10_07625.
Arabinan <=> L-Arabinose. Arabinan + H2O <=> Arabinan + L-Arabinose (R01762, EC 3.2.1.55). Catalysed by alpha-L-arabinofuranosidase: EN10_00330.
Lactose <=> alpha-D-Glucose + D-Galactose. Lactose + H2O <=> alpha-D-Glucose + D-Galactose (R01678, EC 3.2.1.23). Catalysed by beta-galactosidase: EN10_01365, EN10_02430.
Raffinose <=> Sucrose. Raffinose + H2O <=> D-Galactose + Sucrose (R01103, EC 3.2.1.22). Catalysed by alpha-galactosidase: EN10_07770, EN10_08080.
Raffinose <=> Melibiose. Raffinose + H2O <=> Melibiose + D-Fructose (R02410, EC 3.2.1.26). Catalysed by beta-fructofuranosidase: EN10_06300.
Melibiose <=> D-Glucose. Melibiose + H2O <=> D-Galactose + D-Glucose (R01101, EC 3.2.1.22). Catalysed by alpha-galactosidase: EN10_07770, EN10_08080.
Stachyose <=> D-Gal alpha 1->6D-Gal alpha 1->6D-Glucose. Stachyose + H2O <=> D-Gal alpha 1->6D-Gal alpha 1->6D-Glucose + D-Fructose (R03635, EC 3.2.1.26). Catalysed by beta-fructofuranosidase: EN10_06300.
D-Gal alpha 1->6D-Gal alpha 1->6D-Glucose <=> D-Galactose. D-Gal alpha 1->6D-Gal alpha 1->6D-Glucose + H2O <=> D-Galactose + Melibiose (R05549, EC 3.2.1.22). Catalysed by alpha-galactosidase: EN10_07770, EN10_08080.
Raffinose <=> Stachyose. Stachyose + H2O <=> Raffinose + D-Galactose (R03634, EC 3.2.1.22). Catalysed by alpha-galactosidase: EN10_07770, EN10_08080.
sn-Glycerol 3-phosphate <=> Glycerol. sn-Glycerol 3-phosphate + H2O <=> Glycerol + Orthophosphate (R00841, EC 3.1.3.21). Catalysed by glycerol-1-phosphatase: EN10_03710.
sn-Glycerol 3-phosphate <=> Glycerone phosphate. sn-Glycerol 3-phosphate + NAD+ <=> Glycerone phosphate + NADH + H+ (R00842, EC 1.1.1.94). Catalysed by glycerol-3-phosphate dehydrogenase (NAD(P)+): EN10_01260.
sn-Glycerol 3-phosphate <=> Glycerone phosphate. sn-Glycerol 3-phosphate + NADP+ <=> Glycerone phosphate + NADPH + H+ (R00844, EC 1.1.1.94). Catalysed by glycerol-3-phosphate dehydrogenase (NAD(P)+): EN10_01260.
Taurocholate <=> Cholic acid. Taurocholate + H2O <=> Cholic acid + Taurine (R02797, EC 3.5.1.24). Catalysed by choloylglycine hydrolase: EN10_04380.
Glycocholate <=> Cholic acid. Glycocholate + H2O <=> Cholic acid + Glycine (R05835, EC 3.5.1.24). Catalysed by choloylglycine hydrolase: EN10_04380.
Lactosylceramide <=> Globotriaosylceramide. H2O + Globotriaosylceramide <=> D-Galactose + Lactosylceramide (R05961, EC 3.2.1.22). Catalysed by alpha-galactosidase: EN10_07770, EN10_08080.
CDP-diacylglycerol <=> Phosphatidylglycerophosphate. CDP-diacylglycerol + sn-Glycerol 3-phosphate <=> CMP + Phosphatidylglycerophosphate (R01801, EC 2.7.8.5). Catalysed by CDP-diacylglycerol---glycerol-3-phosphate 3-phosphatidyltransferase: EN10_05665.
CDP-diacylglycerol + Phosphatidylglycerol <=> Cardiolipin. Phosphatidylglycerol + CDP-diacylglycerol <=> Cardiolipin + CMP (R02030, EC 2.7.8.41). Catalysed by cardiolipin synthase (CMP-forming): EN10_04030.
D-Glucose 6-phosphate <=> D-Fructose 6-phosphate (R00771, EC 5.3.1.9). Catalysed by glucose-6-phosphate isomerase: EN10_01490.
D-Glucose 6-phosphate <=> 1D-myo-Inositol 3-phosphate (R07324, EC 5.5.1.4). Catalysed by myo-inositol-1-phosphate synthase: EN10_01120.
Lactosylceramide <=> Glucosylceramide. Lactosylceramide + H2O <=> Glucosylceramide + D-Galactose (R03355, EC 3.2.1.23). Catalysed by beta-galactosidase: EN10_01365, EN10_02430.
Cys-Gly <=> Glycine + L-Cysteine. Cys-Gly + H2O <=> L-Cysteine + Glycine (R00899, EC 3.4.11.2). Catalysed by aminopeptidase N: EN10_06720.
R-S-Cysteinylglycine <=> S-Substituted L-cysteine. R-S-Cysteinylglycine + H2O <=> S-Substituted L-cysteine + Glycine (R04951, EC 3.4.11.2). Catalysed by aminopeptidase N: EN10_06720.
ITP <=> IMP. ITP + H2O <=> IMP + Diphosphate (R00720, EC 3.6.1.66). Catalysed by XTP/dITP diphosphohydrolase: EN10_01460.
Ethanol <=> Acetaldehyde. Ethanol + NAD+ <=> Acetaldehyde + NADH + H+ (R00754, EC 1.1.1.1). Catalysed by acetaldehyde dehydrogenase / alcohol dehydrogenase: EN10_01915.
Dolichyl phosphate D-mannose <=> GDP-mannose + Dolichyl phosphate. GDP-mannose + Dolichyl phosphate <=> GDP + Dolichyl phosphate D-mannose (R01009, EC 2.4.1.83). Catalysed by dolichol-phosphate mannosyltransferase: EN10_06855.
D-Ribose <=> D-Ribose 5-phosphate. ATP + D-Ribose <=> ADP + D-Ribose 5-phosphate (R01051, EC 2.7.1.15). Catalysed by ribokinase: EN10_07585.
ADP-ribose <=> D-Ribose 5-phosphate. ADP-ribose + H2O <=> AMP + D-Ribose 5-phosphate (R01054, EC 3.6.1.13, 3.6.1.-). Catalysed by ADP-ribose diphosphatase: EN10_04980.
Butanal <=> Butanoyl-CoA. Butanal + CoA + NAD+ <=> Butanoyl-CoA + NADH + H+ (R01172, EC 1.2.1.10). Catalysed by acetaldehyde dehydrogenase / alcohol dehydrogenase: EN10_01915.
O-Acetyl-L-homoserine <=> L-Homocysteine. O-Acetyl-L-homoserine + Hydrogen sulfide <=> L-Homocysteine + Acetate (R01287, EC 2.5.1.49). Catalysed by O-acetylhomoserine (thiol)-lyase: EN10_02205, EN10_02575, EN10_05385.
1,4-beta-D-Xylan <=> D-Xylose. D-Xylose + 1,4-beta-D-Xylan <=> 1,4-beta-D-Xylan + H2O (R01433, EC 3.2.1.37). Catalysed by xylan 1,4-beta-xylosidase: EN10_02610, EN10_02635.
Deoxycytidine <=> dCMP. dCMP + H2O <=> Deoxycytidine + Orthophosphate (R01664, EC 3.1.3.5). Catalysed by 5'-nucleotidase: EN10_02365.
O-Acetyl-L-homoserine <=> L-Homoserine. Acetyl-CoA + L-Homoserine <=> CoA + O-Acetyl-L-homoserine (R01776, EC 2.3.1.31). Catalysed by homoserine O-succinyltransferase/O-acetyltransferase: EN10_07265.
O-Acetyl-L-homoserine <=> L-Homocysteine. O-Acetyl-L-homoserine + Thiosulfate + Thioredoxin + H+ <=> L-Homocysteine + Sulfite + Thioredoxin disulfide + Acetate (R02026). Catalysed by cystathionine gamma-synthase: EN10_02865; O-acetylhomoserine (thiol)-lyase: EN10_02205, EN10_02575, EN10_05385.
Nicotinamide-beta-riboside <=> Nicotinamide D-ribonucleotide. Nicotinamide D-ribonucleotide + H2O <=> Nicotinamide-beta-riboside + Orthophosphate (R02323, EC 3.1.3.5). Catalysed by 5'-nucleotidase: EN10_02365.
Nicotinamide D-ribonucleotide <=> NAD+. NAD+ + H2O <=> AMP + Nicotinamide D-ribonucleotide (R00103, EC 3.6.1.22). Catalysed by NAD+ diphosphatase: EN10_06915.
Nicotinamide D-ribonucleotide <=> NAD+. ATP + Nicotinamide D-ribonucleotide <=> Diphosphate + NAD+ (R00137, EC 2.7.7.18). Catalysed by nicotinate-nucleotide adenylyltransferase: EN10_03760.
Nicotinamide D-ribonucleotide <=> Nicotinate D-ribonucleotide. Nicotinamide D-ribonucleotide + H2O <=> Nicotinate D-ribonucleotide + Ammonia (R02322, EC 3.5.1.42). Catalysed by nicotinamide-nucleotide amidase: EN10_05660.
Deoxyuridine <=> dUMP. dUMP + H2O <=> Deoxyuridine + Orthophosphate (R02102, EC 3.1.3.5). Catalysed by 5'-nucleotidase: EN10_02365.
beta-D-Fructose 6-phosphate <=> alpha-D-Glucose 6-phosphate. alpha-D-Glucose 6-phosphate <=> beta-D-Fructose 6-phosphate (R02740, EC 5.3.1.9). Catalysed by glucose-6-phosphate isomerase: EN10_01490.
2-Deoxy-D-ribose 5-phosphate <=> Deoxyribose. 2-Deoxy-D-ribose 5-phosphate + ADP <=> Deoxyribose + ATP (R02750, EC 2.7.1.15). Catalysed by ribokinase: EN10_07585.
UDP-N-acetylmuramoyl-L-alanine <=> UDP-N-acetylmuramoyl-L-alanyl-D-glutamate. ATP + UDP-N-acetylmuramoyl-L-alanine + D-Glutamate <=> ADP + Orthophosphate + UDP-N-acetylmuramoyl-L-alanyl-D-glutamate (R02783, EC 6.3.2.9). Catalysed by UDP-N-acetylmuramoylalanine--D-glutamate ligase: EN10_06095.
UDP-N-acetylmuramoyl-L-alanyl-gamma-D-glutamyl-L-lysine <=> UDPMurNAc(oyl-L-Ala-D-gamma-Glu-L-Lys-D-Ala-D-Ala). ATP + UDP-N-acetylmuramoyl-L-alanyl-gamma-D-glutamyl-L-lysine + D-Alanyl-D-alanine <=> ADP + Orthophosphate + UDPMurNAc(oyl-L-Ala-D-gamma-Glu-L-Lys-D-Ala-D-Ala) (R04573, EC 6.3.2.10). Catalysed by UDP-N-acetylmuramoyl-tripeptide--D-alanyl-D-alanine ligase: EN10_06105.
UDPMurNAc(oyl-L-Ala-D-gamma-Glu-L-Lys-D-Ala-D-Ala) <=> MurAc(oyl-L-Ala-D-gamma-Glu-L-Lys-D-Ala-D-Ala)-diphospho-undecaprenol. UDPMurNAc(oyl-L-Ala-D-gamma-Glu-L-Lys-D-Ala-D-Ala) + di-trans,poly-cis-Undecaprenyl phosphate <=> UMP + MurAc(oyl-L-Ala-D-gamma-Glu-L-Lys-D-Ala-D-Ala)-diphospho-undecaprenol (R05629, EC 2.7.8.13). Catalysed by phospho-N-acetylmuramoyl-pentapeptide-transferase: EN10_06100.
MurAc(oyl-L-Ala-D-gamma-Glu-L-Lys-D-Ala-D-Ala)-diphospho-undecaprenol <=> Undecaprenyl-diphospho-N-acetylmuramoyl-(N-acetylglucosamine)-L-alanyl-gamma-D-glutamyl-L-lysyl-D-alanyl-D-alanine. MurAc(oyl-L-Ala-D-gamma-Glu-L-Lys-D-Ala-D-Ala)-diphospho-undecaprenol + UDP-N-acetyl-alpha-D-glucosamine <=> Undecaprenyl-diphospho-N-acetylmuramoyl-(N-acetylglucosamine)-L-alanyl-gamma-D-glutamyl-L-lysyl-D-alanyl-D-alanine + UDP (R05662, EC 2.4.1.227). Catalysed by UDP-N-acetylglucosamine--N-acetylmuramyl-(pentapeptide) pyrophosphoryl-undecaprenol N-acetylglucosamine transferase: EN10_06085.
Undecaprenyl-diphospho-N-acetylmuramoyl-(N-acetylglucosamine)-L-alanyl-gamma-D-glutamyl-L-lysyl-D-alanyl-D-alanine <=> Undecaprenyl-diphospho-N-acetylmuramoyl-(N-acetylglucosamine)-L-alanyl-D-isoglutaminyl-L-lysyl-D-alanyl-D-alanine. ATP + Undecaprenyl-diphospho-N-acetylmuramoyl-(N-acetylglucosamine)-L-alanyl-gamma-D-glutamyl-L-lysyl-D-alanyl-D-alanine + Ammonia <=> ADP + Orthophosphate + Undecaprenyl-diphospho-N-acetylmuramoyl-(N-acetylglucosamine)-L-alanyl-D-isoglutaminyl-L-lysyl-D-alanyl-D-alanine (R05030, EC 6.3.5.13). Catalysed by lipid II isoglutaminyl synthase (glutamine-hydrolysing): EN10_01005; lipid II isoglutaminyl synthase (glutamine-hydrolysing): EN10_01000.
Undecaprenyl-diphospho-N-acetylmuramoyl-(N-acetylglucosamine)-L-alanyl-gamma-D-glutamyl-L-lysyl-(L-alanyl)-D-alanyl-D-alanine <=> Undecaprenyl-diphospho-N-acetylmuramoyl-(N-acetylglucosamine)-L-alanyl-gamma-D-glutamyl-L-lysyl-(L-alanyl-L-alanyl)-D-alanyl-D-alanine. L-Alanyl-tRNA + Undecaprenyl-diphospho-N-acetylmuramoyl-(N-acetylglucosamine)-L-alanyl-gamma-D-glutamyl-L-lysyl-(L-alanyl)-D-alanyl-D-alanine <=> tRNA(Ala) + Undecaprenyl-diphospho-N-acetylmuramoyl-(N-acetylglucosamine)-L-alanyl-gamma-D-glutamyl-L-lysyl-(L-alanyl-L-alanyl)-D-alanyl-D-alanine (R08780, EC 2.3.2.-). Catalysed by alanine adding enzyme: EN10_01465.
XTP <=> Xanthosine 5'-phosphate. XTP + H2O <=> Xanthosine 5'-phosphate + Diphosphate (R02720, EC 3.6.1.66). Catalysed by XTP/dITP diphosphohydrolase: EN10_01460.
Pantetheine <=> Pantetheine 4'-phosphate. ATP + Pantetheine <=> ADP + Pantetheine 4'-phosphate (R02971, EC 2.7.1.33). Catalysed by type III pantothenate kinase: EN10_02835.
3-Mercaptolactate <=> Mercaptopyruvate. 3-Mercaptolactate + NAD+ <=> Mercaptopyruvate + NADH + H+ (R03104, EC 1.1.1.27). Catalysed by L-lactate dehydrogenase: EN10_01630, EN10_06165.
UDP-N-acetylmuramoyl-L-alanine <=> UDP-N-acetylmuramate. ATP + UDP-N-acetylmuramate + L-Alanine <=> ADP + Orthophosphate + UDP-N-acetylmuramoyl-L-alanine (R03193, EC 6.3.2.8). Catalysed by UDP-N-acetylmuramate--alanine ligase: EN10_06080.
O-Acetyl-L-homoserine <=> L-Cystathionine. O-Acetyl-L-homoserine + L-Cysteine <=> L-Cystathionine + Acetate (R03217, EC 2.5.1.48). Catalysed by cystathionine gamma-synthase: EN10_02865.
2-Carboxy-2,5-dihydro-5-oxofuran-2-acetate <=> 2-Oxo-2,3-dihydrofuran-5-acetate. 2-Carboxy-2,5-dihydro-5-oxofuran-2-acetate <=> 2-Oxo-2,3-dihydrofuran-5-acetate + CO2 (R03470, EC 4.1.1.44). Catalysed by 4-carboxymuconolactone decarboxylase: EN10_00585, EN10_04375.
Carbamate <=> Carbamoyl phosphate. ATP + Carbamate <=> ADP + Carbamoyl phosphate (R01395, EC 6.3.5.5). Catalysed by carbamoyl-phosphate synthase large subunit: carB; carbamoyl-phosphate synthase small subunit: EN10_03185.
L-Selenocysteine <=> L-Alanine + Hydrogen selenide. L-Selenocysteine + Reduced acceptor <=> Hydrogen selenide + L-Alanine + Acceptor (R03599, EC 4.4.1.16). Catalysed by cysteine desulfurase / selenocysteine lyase: EN10_04645.
Glutaminyl-tRNA <=> L-Glutamyl-tRNA(Gln). Glutaminyl-tRNA + L-Glutamate + Orthophosphate + ADP <=> L-Glutamyl-tRNA(Gln) + L-Glutamine + ATP + H2O (R03905, EC 6.3.5.7). Catalysed by aspartyl-tRNA(Asn)/glutamyl-tRNA(Gln) amidotransferase subunit A: EN10_07450; aspartyl-tRNA(Asn)/glutamyl-tRNA(Gln) amidotransferase subunit B: EN10_07445; aspartyl-tRNA(Asn)/glutamyl-tRNA(Gln) amidotransferase subunit C: EN10_07455.
alpha-D-Galactosyl-(1->4)-beta-D-galactosyl-(1->4)-beta-D-glucosyl-(1<->1)-ceramide <=> Lactosylceramide. alpha-D-Galactosyl-(1->4)-beta-D-galactosyl-(1->4)-beta-D-glucosyl-(1<->1)-ceramide + H2O <=> D-Galactose + Lactosylceramide (R03618, EC 3.2.1.22). Catalysed by alpha-galactosidase: EN10_07770, EN10_08080.
L-Selenocysteine <=> L-Selenocystathionine. O-Phosphorylhomoserine + L-Selenocysteine <=> L-Selenocystathionine + Orthophosphate (R04944, EC 2.5.1.48). Catalysed by cystathionine gamma-synthase: EN10_02865.
L-Selenocystathionine <=> Selenohomocysteine. L-Selenocystathionine + H2O <=> Selenohomocysteine + Ammonia + Pyruvate (R04941, EC 4.4.1.13). Catalysed by cysteine-S-conjugate beta-lyase: EN10_02200; cysteine-S-conjugate beta-lyase: EN10_04825, EN10_05435.
Selenohomocysteine <=> L-Selenomethionine. Selenohomocysteine + 5-Methyltetrahydropteroyltri-L-glutamate <=> L-Selenomethionine + Tetrahydropteroyltri-L-glutamate (R09365, EC 2.1.1.14). Catalysed by 5-methyltetrahydropteroyltriglutamate--homocysteine methyltransferase: EN10_04485.
L-Selenomethionine <=> Selenomethionyl-tRNA(Met). ATP + L-Selenomethionine + tRNA(Met) <=> AMP + Diphosphate + Selenomethionyl-tRNA(Met) (R04773, EC 6.1.1.10). Catalysed by methionyl-tRNA synthetase: EN10_07790.
L-Selenocysteine <=> L-Selenocystathionine. O-Succinyl-L-homoserine + L-Selenocysteine <=> L-Selenocystathionine + Succinate (R04946, EC 2.5.1.48). Catalysed by cystathionine gamma-synthase: EN10_02865.
trans-3-Chloroallyl aldehyde <=> trans-3-Chloro-2-propene-1-ol. trans-3-Chloro-2-propene-1-ol + NAD+ <=> trans-3-Chloroallyl aldehyde + NADH + H+ (R05233, EC 1.1.1.1). Catalysed by acetaldehyde dehydrogenase / alcohol dehydrogenase: EN10_01915.
cis-3-Chloroallyl aldehyde <=> cis-3-Chloro-2-propene-1-ol. cis-3-Chloro-2-propene-1-ol + NAD+ <=> cis-3-Chloroallyl aldehyde + NADH + H+ (R05234, EC 1.1.1.1). Catalysed by acetaldehyde dehydrogenase / alcohol dehydrogenase: EN10_01915.
Chloroacetic acid <=> Glycolate. Chloroacetic acid + H2O <=> Glycolate + Hydrochloric acid (R05287, EC 3.8.1.2). Catalysed by 2-haloacid dehalogenase: EN10_00520, EN10_02440.
L-Allothreonine <=> Glycine. L-Allothreonine <=> Glycine + Acetaldehyde (R06171, EC 4.1.2.48). Catalysed by threonine aldolase: EN10_03130.
(R)-Lipoate <=> Lipoyl-AMP. ATP + (R)-Lipoate <=> Diphosphate + Lipoyl-AMP (R07770, EC 6.3.1.20). Catalysed by lipoate---protein ligase: EN10_06880.
Linamarin <=> Acetone cyanohydrin. Linamarin + H2O <=> Acetone cyanohydrin + beta-D-Glucose (R10040, EC 3.2.1.21). Catalysed by beta-glucosidase: EN10_00240, EN10_07835; beta-glucosidase: EN10_00775.
(S)-2-Aminobutanoate <=> 2-Oxobutanoate. (S)-2-Aminobutanoate + 2-Oxoglutarate <=> 2-Oxobutanoate + L-Glutamate (R10991, EC 2.6.1.42). Catalysed by branched-chain amino acid aminotransferase: EN10_04550.
(S)-2-Aminobutanoate <=> gamma-L-Glutamyl-L-2-aminobutyrate. ATP + L-Glutamate + (S)-2-Aminobutanoate <=> ADP + Orthophosphate + gamma-L-Glutamyl-L-2-aminobutyrate (R10993, EC 6.3.2.2). Catalysed by glutamate---cysteine ligase: EN10_06630.
(R)-Lipoate <=> Enzyme N6-(lipoyl)lysine. ATP + (R)-Lipoate + [Lipoyl-carrier protein]-L-lysine <=> Protein N6-(lipoyl)lysine + AMP + Diphosphate (R11143, EC 6.3.1.20). Catalysed by lipoate---protein ligase: EN10_06880.
Isomaltose <=> D-Glucose. Isomaltose + H2O <=> alpha-D-Glucose + D-Glucose (R01718, EC 3.2.1.10). Catalysed by oligo-1,6-glucosidase: EN10_08045.
(R)-Lipoate <=> Lipoylprotein. ATP + (R)-Lipoate + Glycine cleavage system H <=> Lipoylprotein + AMP + Diphosphate (R12433, EC 6.3.1.20). Catalysed by lipoate---protein ligase: EN10_06880.
Dihydrolipoate <=> Dihydrolipoyl-AMP. ATP + Dihydrolipoate <=> Dihydrolipoyl-AMP + Diphosphate (R12434). Catalysed by lipoate---protein ligase: EN10_06880.
Daidzin <=> Daidzein. Daidzin + H2O <=> Daidzein + beta-D-Glucose (R13051, EC 3.2.1.21). Catalysed by beta-glucosidase: EN10_00240, EN10_07835; beta-glucosidase: EN10_00775.

Other genes on the map
EN10_07260: ATP synthase F0F1 subunit A [K02108]
EN10_07250: ATP synthase F0F1 subunit B [K02109]
EN10_07255: ATP synthase subunit C [K02110]
EN10_07240: ATP synthase F0F1 subunit alpha [K02111; EC 7.1.2.2, 7.2.2.1]
EN10_07230: ATP F0F1 synthase subunit beta [K02112; EC 7.1.2.2, 7.2.2.1]
EN10_07245: ATP synthase F0F1 subunit delta [K02113]
atpC (EN10_07225): ATP synthase F0F1 subunit epsilon [K02114]
EN10_07235: ATP synthase F0F1 subunit gamma [K02115]
EN10_06115: cell division protein [K03587; EC 3.4.16.4]
EN10_00440: penicillin-binding protein [K05364]
EN10_02530: D-alanyl-D-alanine carboxypeptidase [K07259; EC 3.4.16.4, 3.4.21.-]
EN10_06450: aminotransferase [K08969; EC 2.6.1.117]
EN10_00805: N-acyl-D-glucosamine 2-epimerase [K18479; EC 5.3.1.31]

Modules complete in this genome
Valine/isoleucine biosynthesis, pyruvate => valine / 2-oxobutanoate => isoleucine (M00019)
Serine biosynthesis, glycerate-3P => serine (M00020)
Ornithine biosynthesis, glutamate => ornithine (M00028)
De novo purine biosynthesis, PRPP + glutamine => IMP (M00048)
De novo pyrimidine biosynthesis, glutamine (+ PRPP) => UMP (M00051)
beta-Oxidation, acyl-CoA synthesis (M00086)
Citrate cycle, first carbon oxidation, oxaloacetate => 2-oxoglutarate (M00010)
Glycolysis, core module involving three-carbon compounds (M00002)
Pentose phosphate pathway (Pentose phosphate cycle) (M00004)
PRPP biosynthesis, ribose-5P => PRPP (M00005)
Pentose phosphate pathway, oxidative phase, glucose-6P => ribulose-5P (M00006)
Pentose phosphate pathway, non-oxidative phase, fructose-6P => ribose-5P (M00007)
Proline biosynthesis, glutamate => proline (M00015)
Lysine biosynthesis, succinyl-DAP pathway, aspartate => lysine (M00016)
Methionine biosynthesis, aspartate => homoserine => methionine (M00017)
Threonine biosynthesis, aspartate => homoserine => threonine (M00018)
UDP-Glc biosynthesis, Glc => UDP-Glc (M00549)
Galactose degradation, Leloir pathway, galactose => alpha-D-glucose-1P (M00632)
UDP-Gal biosynthesis, Gal => UDP-Gal (M00554)
Isoleucine biosynthesis, threonine => 2-oxobutanoate => isoleucine (M00570)
F-type ATPase, prokaryotes and chloroplasts (M00157)
Phosphate acetyltransferase-acetate kinase pathway, acetyl-CoA => acetate (M00579)
Leucine biosynthesis, 2-oxoisovalerate => 2-oxoisocaproate (M00432)
Fatty acid biosynthesis, elongation (M00083)
Arginine biosynthesis, ornithine => arginine (M00844)
Glycogen degradation, glycogen => glucose-6P (M00855)
dTDP-L-Rha biosynthesis, Glc-1P => dTDP-L-Rha (M00793)
UDP-GlcNAc biosynthesis, prokaryotes, Fru-6P => UDP-GlcNAc (M00909)
Pyridoxal phosphate biosynthesis, R5P + glyceraldehyde-3P + glutamine => pyridoxal-P (M00916)
Thiamine salvage pathway, HMP/HET => TMP (M00899)
UDP-MurNAc biosynthesis, Fru-6P => UDP-MurNAc (M00995)
UDP-GlcA/GalA biosynthesis, UDP-Glc => UDP-GlcA => UDP-GalA (M00999)
UDP-Galf biosynthesis, UDP-Glc => UDP-Galf (M01004)

Related pathways
Glycolysis / Gluconeogenesis; Citrate cycle (TCA cycle); Pentose phosphate pathway; Pentose and glucuronate interconversions; Fructose and mannose metabolism; Galactose metabolism; Ascorbate and aldarate metabolism; Fatty acid biosynthesis; Fatty acid degradation; Mycolic acid biosynthesis; Secondary bile acid biosynthesis; Oxidative phosphorylation; Arginine biosynthesis; Purine metabolism; Pyrimidine metabolism; Alanine, aspartate and glutamate metabolism; Glycine, serine and threonine metabolism; Monobactam biosynthesis; Cysteine and methionine metabolism; Valine, leucine and isoleucine degradation; Valine, leucine and isoleucine biosynthesis; Lysine biosynthesis; Arginine and proline metabolism; Carbapenem biosynthesis; Histidine metabolism; Tyrosine metabolism; Phenylalanine metabolism; Phenylalanine, tyrosine and tryptophan biosynthesis; Novobiocin biosynthesis; Taurine and hypotaurine metabolism; Selenocompound metabolism; Cyanoamino acid metabolism; D-Amino acid metabolism; Glutathione metabolism; Starch and sucrose metabolism; Other glycan degradation; Other types of O-glycan biosynthesis; Mannose type O-glycan biosynthesis; Amino sugar and nucleotide sugar metabolism; Streptomycin biosynthesis; Polyketide sugar unit biosynthesis; Acarbose and validamycin biosynthesis; O-Antigen nucleotide sugar biosynthesis; O-Antigen repeat unit biosynthesis; Exopolysaccharide biosynthesis; Peptidoglycan biosynthesis; Teichoic acid biosynthesis; Glycerolipid metabolism; Inositol phosphate metabolism; Glycerophospholipid metabolism; Arabinogalactan biosynthesis - Mycobacterium; Sphingolipid metabolism; Pyruvate metabolism; Chloroalkane and chloroalkene degradation; Naphthalene degradation; Glyoxylate and dicarboxylate metabolism; Propanoate metabolism; Butanoate metabolism; C5-Branched dibasic acid metabolism; One carbon pool by folate; Methane metabolism; Carbon fixation by Calvin cycle; Other carbon fixation pathways; Thiamine metabolism; Riboflavin metabolism; Vitamin B6 metabolism; Nicotinate and nicotinamide metabolism; Pantothenate and CoA biosynthesis; Biotin metabolism; Lipoic acid metabolism; Folate biosynthesis; Terpenoid backbone biosynthesis; Nitrogen metabolism; Sulfur metabolism; Degradation of flavonoids; Biosynthesis of various plant secondary metabolites
